One subsystem of Model Exported from COBRA Toolbox (chan-csu/Reinforcement_Learning_Modeling), a genome-scale metabolic model of Escherichia coli str. K-12 substr. MG1655: 246 reactions and 24 genes (part 2 of 2).

reaction | equation | compartment | EC | gene rule | PMID
2-acyl-glycerophospho-glycerol acyltransferase (n-C18:1) | 2-Acyl-sn-glycero-3-phosphoglycerol (n-C18:1) + ATP + Octadecenoate (n-C18:1) => AMP + Phosphatidylglycerol (dioctadec-11-enoyl, n-C18:1) + Diphosphate | cytoplasm | - | aas | -
Aldose reductase (acetol) | Acetol cytosol + H+ + Nicotinamide adenine dinucleotide - reduced => (R)-Propane-1,2-diol + Nicotinamide adenine dinucleotide | cytoplasm | - | gldA | -
Glycerophosphodiester phosphodiesterase (Glycerophosphocholine) | Sn-Glycero-3-phosphocholine + H2O => Choline + Glycerol 3-phosphate + H+ | cytoplasm | 3.1.4.2, 3.1.4.46 | ugpQ | -
Glycerophosphodiester phosphodiesterase (Glycerophosphocholine) | H2O + Sn-Glycero-3-phosphocholine => Choline + Glycerol 3-phosphate + H+ | periplasm | 3.1.4.2, 3.1.4.46 | glpQ | -
Glycerophosphodiester phosphodiesterase (Glycerophosphoserine) | Glycerophosphoserine + H2O => Glycerol 3-phosphate + H+ + L-Serine | cytoplasm | 3.1.4.46 | ugpQ | -
Glycerophosphodiester phosphodiesterase (Glycerophosphoserine) | H2O + Glycerophosphoserine => Glycerol 3-phosphate + H+ + L-Serine | periplasm | 3.1.4.46 | glpQ | -
Glycerophosphodiester phosphodiesterase (Glycerophosphoinositol) | Sn-Glycero-3-phospho-1-inositol + H2O => Glycerol 3-phosphate + H+ + Myo-Inositol | cytoplasm | 3.1.4.44 | ugpQ | -
Glycerophosphodiester phosphodiesterase (Glycerophosphoinositol) | H2O + Sn-Glycero-3-phospho-1-inositol => Glycerol 3-phosphate + H+ + Myo-Inositol | periplasm | 3.1.4.44 | glpQ | -
Lysophospholipase L2 (2-acylglycerophosphotidate, n-C12:0) | 2-dodecanoyl-sn-glycerol 3-phosphate + H2O => Dodecanoate (n-C12:0) + Glycerol 3-phosphate + 2 H+ | cytoplasm | 3.1.1.5 | pldB | -
Lysophospholipase L2 (2-acylglycerophosphotidate, n-C14:0) | 2-tetradecanoyl-sn-glycerol 3-phosphate + H2O => Glycerol 3-phosphate + 2 H+ + Tetradecanoate (n-C14:0) | cytoplasm | 3.1.1.5 | pldB | -
Lysophospholipase L2 (2-acylglycerophosphotidate, n-C14:1) | 2-tetradec-7-enoyl-sn-glycerol 3-phosphate + H2O => Glycerol 3-phosphate + 2 H+ + Tetradecenoate (n-C14:1) | cytoplasm | 3.1.1.5 | pldB | -
Lysophospholipase L2 (2-acylglycerophosphotidate, n-C16:0) | 2-hexadecanoyl-sn-glycerol 3-phosphate + H2O => Glycerol 3-phosphate + 2 H+ + Hexadecanoate (n-C16:0) | cytoplasm | 3.1.1.5 | pldB | -
Lysophospholipase L2 (2-acylglycerophosphotidate, n-C16:1) | 2-hexadec-9-enoyl-sn-glycerol 3-phosphate + H2O => Glycerol 3-phosphate + 2 H+ + Hexadecenoate (n-C16:1) | cytoplasm | - | pldB | -
Lysophospholipase L2 (2-acylglycerophosphotidate, n-C18:0) | 2-octadecanoyl-sn-glycerol 3-phosphate + H2O => Glycerol 3-phosphate + 2 H+ + Octadecanoate (n-C18:0) | cytoplasm | 3.1.1.5 | pldB | -
Lysophospholipase L2 (2-acylglycerophosphotidate, n-C18:1) | 2-octadec-11-enoyl-sn-glycerol 3-phosphate + H2O => Glycerol 3-phosphate + Octadecenoate (n-C18:1) + 2 H+ | cytoplasm | - | pldB | -
Lysophospholipase L2 (2-acylglycerophosphoethanolamine, n-C12:0) | 2-Acyl-sn-glycero-3-phosphoethanolamine (n-C12:0) + H2O => Dodecanoate (n-C12:0) + Sn-Glycero-3-phosphoethanolamine + H+ | cytoplasm | - | pldB | -
Lysophospholipase L2 (2-acylglycerophosphoethanolamine, n-C14:0) | 2-Acyl-sn-glycero-3-phosphoethanolamine (n-C14:0) + H2O => Sn-Glycero-3-phosphoethanolamine + H+ + Tetradecanoate (n-C14:0) | cytoplasm | - | pldB | -
Lysophospholipase L2 (2-acylglycerophosphoethanolamine, n-C14:1) | 2-Acyl-sn-glycero-3-phosphoethanolamine (n-C14:1) + H2O => Sn-Glycero-3-phosphoethanolamine + H+ + Tetradecenoate (n-C14:1) | cytoplasm | - | pldB | -
Lysophospholipase L2 (2-acylglycerophosphoethanolamine, n-C16:0) | 2-Acyl-sn-glycero-3-phosphoethanolamine (n-C16:0) + H2O => Sn-Glycero-3-phosphoethanolamine + H+ + Hexadecanoate (n-C16:0) | cytoplasm | 3.1.1.5 | pldB | -
Lysophospholipase L2 (2-acylglycerophosphoethanolamine, n-C16:1) | 2-Acyl-sn-glycero-3-phosphoethanolamine (n-C16:1) + H2O => Sn-Glycero-3-phosphoethanolamine + H+ + Hexadecenoate (n-C16:1) | cytoplasm | - | pldB | -
Lysophospholipase L2 (2-acylglycerophosphoethanolamine, n-C18:0) | 2-Acyl-sn-glycero-3-phosphoethanolamine (n-C18:0) + H2O => Sn-Glycero-3-phosphoethanolamine + H+ + Octadecanoate (n-C18:0) | cytoplasm | 3.1.1.5 | pldB | -
Lysophospholipase L2 (2-acylglycerophosphoethanolamine, n-C18:1) | 2-Acyl-sn-glycero-3-phosphoethanolamine (n-C18:1) + H2O => Sn-Glycero-3-phosphoethanolamine + Octadecenoate (n-C18:1) + H+ | cytoplasm | - | pldB | -
Lysophospholipase L2 (2-acylglycerophosphoglycerol, n-C12:0) | 2-Acyl-sn-glycero-3-phosphoglycerol (n-C12:0) + H2O => Dodecanoate (n-C12:0) + Glycerophosphoglycerol + H+ | cytoplasm | - | pldB | -
Lysophospholipase L2 (2-acylglycerophosphoglycerol, n-C14:0) | 2-Acyl-sn-glycero-3-phosphoglycerol (n-C14:0) + H2O => Glycerophosphoglycerol + H+ + Tetradecanoate (n-C14:0) | cytoplasm | - | pldB | -
Lysophospholipase L2 (2-acylglycerophosphoglycerol, n-C14:1) | 2-Acyl-sn-glycero-3-phosphoglycerol (n-C14:1) + H2O => Glycerophosphoglycerol + H+ + Tetradecenoate (n-C14:1) | cytoplasm | - | pldB | -
Lysophospholipase L2 (2-acylglycerophosphoglycerol, n-C16:0) | 2-Acyl-sn-glycero-3-phosphoglycerol (n-C16:0) + H2O => Glycerophosphoglycerol + H+ + Hexadecanoate (n-C16:0) | cytoplasm | - | pldB | -
Lysophospholipase L2 (2-acylglycerophosphoglycerol, n-C16:1) | 2-Acyl-sn-glycero-3-phosphoglycerol (n-C16:1) + H2O => Glycerophosphoglycerol + H+ + Hexadecenoate (n-C16:1) | cytoplasm | - | pldB | -
Lysophospholipase L2 (2-acylglycerophosphoglycerol, n-C18:0) | 2-Acyl-sn-glycero-3-phosphoglycerol (n-C18:0) + H2O => Glycerophosphoglycerol + H+ + Octadecanoate (n-C18:0) | cytoplasm | - | pldB | -
Lysophospholipase L2 (2-acylglycerophosphoglycerol, n-C18:1) | 2-Acyl-sn-glycero-3-phosphoglycerol (n-C18:1) + H2O => Glycerophosphoglycerol + Octadecenoate (n-C18:1) + H+ | cytoplasm | - | pldB | -
Phospholipase A1 (phosphatidylethanolamine, n-C18:1) (periplasm) | H2O + Phosphatidylethanolamine (dioctadec-11-enoyl, n-C18:1) => 2-Acyl-sn-glycero-3-phosphoethanolamine (n-C18:1) + H+ + Octadecenoate (n-C18:1) | periplasm | - | pldA | -
Phosphatidylglycerol phosphate phosphatase (periplasm, n-C14:0) | H2O + Phosphatidylglycerophosphate (didodecanoyl, n-C12:0) => Phosphatidylglycerol (didodecanoyl, n-C12:0) + Phosphate | periplasm | 3.1.3.27 | pgpA or pgpB | -
Cardiolipin synthase (periplasmic, n-C12:0) | 2 Phosphatidylglycerol (didodecanoyl, n-C12:0) <=> Cardiolipin (tetradodecanoyl, n-C12:0) + Glycerol | periplasm | - | clsB or clsA | -
Cardiolipin hydrolase (periplasm, n-C12:0) | Cardiolipin (tetradodecanoyl, n-C12:0) + H2O => H+ + 1,2-didodecanoyl-sn-glycerol 3-phosphate + Phosphatidylglycerol (didodecanoyl, n-C12:0) | periplasm | - | - | -
Phosphatidate phosphatase (periplasmic, n-C12:0) | H2O + 1,2-didodecanoyl-sn-glycerol 3-phosphate => 1,2-Diacyl-sn-glycerol (didodecanoyl, n-C12:0) + Phosphate | periplasm | - | pgpB | -
Phospholipase A2 (phosphatidate, n-C12:0) (periplasm) | H2O + 1,2-didodecanoyl-sn-glycerol 3-phosphate => 1-dodecanoyl-sn-glycerol 3-phosphate + Dodecanoate (n-C12:0) + H+ | periplasm | 3.1.1.4 | pldA | -
Lysophospholipase L1 (2-acylglycerophosphotidate, n-C12:0) (periplasm) | 1-dodecanoyl-sn-glycerol 3-phosphate + H2O => Dodecanoate (n-C12:0) + Glycerol 3-phosphate + H+ | periplasm | 3.1.1.5 | tesA | -
Phospholipase A1 (phosphatidate, n-C12:0) (periplasm) | H2O + 1,2-didodecanoyl-sn-glycerol 3-phosphate => 2-dodecanoyl-sn-glycerol 3-phosphate + Dodecanoate (n-C12:0) | periplasm | 3.1.1.32 | pldA | -
Phospholipase A1 (phosphatidylglycerol, n-C12:0) (periplasm) | H2O + Phosphatidylglycerol (didodecanoyl, n-C12:0) => 2-Acyl-sn-glycero-3-phosphoglycerol (n-C12:0) + Dodecanoate (n-C12:0) + H+ | periplasm | - | pldA | -
Phospholipase A2 (phosphatidylglycerol, n-C12:0) (periplasm) | H2O + Phosphatidylglycerol (didodecanoyl, n-C12:0) => 1-Acyl-sn-glycero-3-phosphoglycerol (n-C12:0) + Dodecanoate (n-C12:0) + H+ | periplasm | - | pldA | -
Lysophospholipase L1 (2-acylglycerophosphoglycerol, n-C12:0) (periplasm) | 1-Acyl-sn-glycero-3-phosphoglycerol (n-C12:0) + H2O => Dodecanoate (n-C12:0) + H+ + Glycerophosphoglycerol | periplasm | - | tesA | -
Glycerophosphodiester phosphodiesterase (Glycerophosphoglycerol) | H2O + Glycerophosphoglycerol => Glycerol + Glycerol 3-phosphate + H+ | periplasm | 3.1.4.46 | glpQ | -
Cardiolipin synthase (periplasmic, n-C14:0) | 2 Phosphatidylglycerol (ditetradecanoyl, n-C14:0) <=> Cardiolipin (tetratetradecanoyl, n-C14:0) + Glycerol | periplasm | - | clsA or clsB | -
Cardiolipin hydrolase (periplasm, n-C14:0) | Cardiolipin (tetratetradecanoyl, n-C14:0) + H2O => H+ + 1,2-ditetradecanoyl-sn-glycerol 3-phosphate + Phosphatidylglycerol (ditetradecanoyl, n-C14:0) | periplasm | - | - | -
Phosphatidate phosphatase (periplasmic, n-C14:0) | H2O + 1,2-ditetradecanoyl-sn-glycerol 3-phosphate => 1,2-Diacyl-sn-glycerol (ditetradecanoyl, n-C14:0) + Phosphate | periplasm | - | pgpB | -
Phospholipase A2 (phosphatidate, n-C14:0) (periplasm) | H2O + 1,2-ditetradecanoyl-sn-glycerol 3-phosphate => 1-tetradecanoyl-sn-glycerol 3-phosphate + H+ + Tetradecanoate (n-C14:0) | periplasm | 3.1.1.4 | pldA | -
Lysophospholipase L1 (2-acylglycerophosphotidate, n-C14:0) (periplasm) | 1-tetradecanoyl-sn-glycerol 3-phosphate + H2O => Glycerol 3-phosphate + H+ + Tetradecanoate (n-C14:0) | periplasm | 3.1.1.5 | tesA | -
Phospholipase A1 (phosphatidate, n-C14:0) (periplasm) | H2O + 1,2-ditetradecanoyl-sn-glycerol 3-phosphate => 2-tetradecanoyl-sn-glycerol 3-phosphate + Tetradecanoate (n-C14:0) | periplasm | 3.1.1.32 | pldA | -
Phospholipase A1 (phosphatidylglycerol, n-C14:0) (periplasm) | H2O + Phosphatidylglycerol (ditetradecanoyl, n-C14:0) => 2-Acyl-sn-glycero-3-phosphoglycerol (n-C14:0) + H+ + Tetradecanoate (n-C14:0) | periplasm | - | pldA | -
Phospholipase A2 (phosphatidylglycerol, n-C14:0) (periplasm) | H2O + Phosphatidylglycerol (ditetradecanoyl, n-C14:0) => 1-Acyl-sn-glycero-3-phosphoglycerol (n-C14:0) + H+ + Tetradecanoate (n-C14:0) | periplasm | - | pldA | -
Lysophospholipase L1 (2-acylglycerophosphoglycerol, n-C14:0) (periplasm) | 1-Acyl-sn-glycero-3-phosphoglycerol (n-C14:0) + H2O => H+ + Glycerophosphoglycerol + Tetradecanoate (n-C14:0) | periplasm | - | tesA | -
Cardiolipin synthase (periplasmic, n-C14:1) | 2 Phosphatidylglycerol (ditetradec-7-enoyl, n-C14:1) <=> Cardiolipin (tetratetradec-7-enoyl, n-C14:1) + Glycerol | periplasm | - | clsB or clsA | -
Cardiolipin hydrolase (periplasm, n-C14:1) | Cardiolipin (tetratetradec-7-enoyl, n-C14:1) + H2O => H+ + 1,2-ditetradec-7-enoyl-sn-glycerol 3-phosphate + Phosphatidylglycerol (ditetradec-7-enoyl, n-C14:1) | periplasm | - | - | -
Phosphatidate phosphatase (periplasmic, n-C14:1) | H2O + 1,2-ditetradec-7-enoyl-sn-glycerol 3-phosphate => 1,2-Diacyl-sn-glycerol (ditetradec-7-enoyl, n-C14:1) + Phosphate | periplasm | - | pgpB | -
Phospholipase A2 (phosphatidate, n-C14:1) (periplasm) | H2O + 1,2-ditetradec-7-enoyl-sn-glycerol 3-phosphate => 1-tetradec-7-enoyl-sn-glycerol 3-phosphate + H+ + Tetradecenoate (n-C14:1) | periplasm | 3.1.1.4 | pldA | -
Lysophospholipase L1 (2-acylglycerophosphotidate, n-C14:1) (periplasm) | 1-tetradec-7-enoyl-sn-glycerol 3-phosphate + H2O => Glycerol 3-phosphate + H+ + Tetradecenoate (n-C14:1) | periplasm | 3.1.1.5 | tesA | -
Phospholipase A1 (phosphatidate, n-C14:1) (periplasm) | H2O + 1,2-ditetradec-7-enoyl-sn-glycerol 3-phosphate => 2-tetradec-7-enoyl-sn-glycerol 3-phosphate + Tetradecenoate (n-C14:1) | periplasm | 3.1.1.32 | pldA | -
Phospholipase A1 (phosphatidylglycerol, n-C14:1) (periplasm) | H2O + Phosphatidylglycerol (ditetradec-7-enoyl, n-C14:1) => 2-Acyl-sn-glycero-3-phosphoglycerol (n-C14:1) + H+ + Tetradecenoate (n-C14:1) | periplasm | - | pldA | -
Phospholipase A2 (phosphatidylglycerol, n-C14:1) (periplasm) | H2O + Phosphatidylglycerol (ditetradec-7-enoyl, n-C14:1) => 1-Acyl-sn-glycero-3-phosphoglycerol (n-C14:1) + H+ + Tetradecenoate (n-C14:1) | periplasm | - | pldA | -
Lysophospholipase L1 (2-acylglycerophosphoglycerol, n-C14:1) (periplasm) | 1-Acyl-sn-glycero-3-phosphoglycerol (n-C14:1) + H2O => H+ + Glycerophosphoglycerol + Tetradecenoate (n-C14:1) | periplasm | - | tesA | -
Cardiolipin synthase (periplasmic, n-C16:0) | 2 Phosphatidylglycerol (dihexadecanoyl, n-C16:0) <=> Cardiolipin (tetrahexadecanoyl, n-C16:0) + Glycerol | periplasm | - | clsB or clsA | -
Cardiolipin hydrolase (periplasm, n-C16:0) | Cardiolipin (tetrahexadecanoyl, n-C16:0) + H2O => H+ + 1,2-dihexadecanoyl-sn-glycerol 3-phosphate + Phosphatidylglycerol (dihexadecanoyl, n-C16:0) | periplasm | - | - | -
Phosphatidate phosphatase (periplasmic, n-C16:0) | H2O + 1,2-dihexadecanoyl-sn-glycerol 3-phosphate => 1,2-Diacyl-sn-glycerol (dihexadecanoyl, n-C16:0) + Phosphate | periplasm | 3.1.3.4 | pgpB | -
Phospholipase A2 (phosphatidate, n-C16:0) (periplasm) | H2O + 1,2-dihexadecanoyl-sn-glycerol 3-phosphate => 1-hexadecanoyl-sn-glycerol 3-phosphate + H+ + Hexadecanoate (n-C16:0) | periplasm | 3.1.1.4 | pldA | -
Lysophospholipase L1 (2-acylglycerophosphotidate, n-C16:0) (periplasm) | 1-hexadecanoyl-sn-glycerol 3-phosphate + H2O => Glycerol 3-phosphate + H+ + Hexadecanoate (n-C16:0) | periplasm | 3.1.1.5 | tesA | -
Phospholipase A1 (phosphatidate, n-C16:0) (periplasm) | H2O + 1,2-dihexadecanoyl-sn-glycerol 3-phosphate => 2-hexadecanoyl-sn-glycerol 3-phosphate + Hexadecanoate (n-C16:0) | periplasm | 3.1.1.32 | pldA | -
Phospholipase A1 (phosphatidylglycerol, n-C16:0) (periplasm) | H2O + Phosphatidylglycerol (dihexadecanoyl, n-C16:0) => 2-Acyl-sn-glycero-3-phosphoglycerol (n-C16:0) + H+ + Hexadecanoate (n-C16:0) | periplasm | - | pldA | -
Phospholipase A2 (phosphatidylglycerol, n-C16:0) (periplasm) | H2O + Phosphatidylglycerol (dihexadecanoyl, n-C16:0) => 1-Acyl-sn-glycero-3-phosphoglycerol (n-C16:0) + H+ + Hexadecanoate (n-C16:0) | periplasm | - | pldA | -
Lysophospholipase L1 (2-acylglycerophosphoglycerol, n-C16:0) (periplasm) | 1-Acyl-sn-glycero-3-phosphoglycerol (n-C16:0) + H2O => H+ + Hexadecanoate (n-C16:0) + Glycerophosphoglycerol | periplasm | - | tesA | -
Cardiolipin synthase (periplasmic, n-C16:1) | 2 Phosphatidylglycerol (dihexadec-9-enoyl, n-C16:1) <=> Cardiolipin (tetrahexadec-9-enoyl, n-C16:1) + Glycerol | periplasm | - | clsA or clsB | -
Cardiolipin hydrolase (periplasm, n-C16:1) | Cardiolipin (tetrahexadec-9-enoyl, n-C16:1) + H2O => H+ + 1,2-dihexadec-9-enoyl-sn-glycerol 3-phosphate + Phosphatidylglycerol (dihexadec-9-enoyl, n-C16:1) | periplasm | - | - | -
Phosphatidate phosphatase (periplasmic, n-C16:1) | H2O + 1,2-dihexadec-9-enoyl-sn-glycerol 3-phosphate => 1,2-Diacyl-sn-glycerol (dihexadec-9-enoyl, n-C16:1) + Phosphate | periplasm | - | pgpB | -
Phospholipase A2 (phosphatidate, n-C16:1) (periplasm) | H2O + 1,2-dihexadec-9-enoyl-sn-glycerol 3-phosphate => 1-hexadec-9-enoyl-sn-glycerol 3-phosphate + H+ + Hexadecenoate (n-C16:1) | periplasm | - | pldA | -
Lysophospholipase L1 (2-acylglycerophosphotidate, n-C16:1) (periplasm) | 1-hexadec-9-enoyl-sn-glycerol 3-phosphate + H2O => Glycerol 3-phosphate + H+ + Hexadecenoate (n-C16:1) | periplasm | - | tesA | -
Phospholipase A1 (phosphatidate, n-C16:1) (periplasm) | H2O + 1,2-dihexadec-9-enoyl-sn-glycerol 3-phosphate => 2-hexadec-9-enoyl-sn-glycerol 3-phosphate + Hexadecenoate (n-C16:1) | periplasm | - | pldA | -
Phospholipase A1 (phosphatidylglycerol, n-C16:1) (periplasm) | H2O + Phosphatidylglycerol (dihexadec-9-enoyl, n-C16:1) => 2-Acyl-sn-glycero-3-phosphoglycerol (n-C16:1) + H+ + Hexadecenoate (n-C16:1) | periplasm | - | pldA | -
Phospholipase A2 (phosphatidylglycerol, n-C16:1) (periplasm) | H2O + Phosphatidylglycerol (dihexadec-9-enoyl, n-C16:1) => 1-Acyl-sn-glycero-3-phosphoglycerol (n-C16:1) + H+ + Hexadecenoate (n-C16:1) | periplasm | - | pldA | -
Lysophospholipase L1 (2-acylglycerophosphoglycerol, n-C16:1) (periplasm) | 1-Acyl-sn-glycero-3-phosphoglycerol (n-C16:1) + H2O => H+ + Hexadecenoate (n-C16:1) + Glycerophosphoglycerol | periplasm | - | tesA | -
Cardiolipin synthase (periplasmic, n-C18:0) | 2 Phosphatidylglycerol (dioctadecanoyl, n-C18:0) <=> Cardiolipin (tetraoctadecanoyl, n-C18:0) + Glycerol | periplasm | - | clsB or clsA | -
Cardiolipin hydrolase (periplasm, n-C18:0) | Cardiolipin (tetraoctadecanoyl, n-C18:0) + H2O => H+ + 1,2-dioctadecanoyl-sn-glycerol 3-phosphate + Phosphatidylglycerol (dioctadecanoyl, n-C18:0) | periplasm | - | - | -
Phosphatidate phosphatase (periplasmic, n-C18:0) | H2O + 1,2-dioctadecanoyl-sn-glycerol 3-phosphate => 1,2-Diacyl-sn-glycerol (dioctadecanoyl, n-C18:0) + Phosphate | periplasm | - | pgpB | -
Phospholipase A2 (phosphatidate, n-C18:0) (periplasm) | H2O + 1,2-dioctadecanoyl-sn-glycerol 3-phosphate => 1-octadecanoyl-sn-glycerol 3-phosphate + H+ + Octadecanoate (n-C18:0) | periplasm | 3.1.1.4 | pldA | -
Lysophospholipase L1 (2-acylglycerophosphotidate, n-C18:0) (periplasm) | 1-octadecanoyl-sn-glycerol 3-phosphate + H2O => Glycerol 3-phosphate + H+ + Octadecanoate (n-C18:0) | periplasm | 3.1.1.5 | tesA | -
Phospholipase A1 (phosphatidate, n-C18:0) (periplasm) | H2O + 1,2-dioctadecanoyl-sn-glycerol 3-phosphate => 2-octadecanoyl-sn-glycerol 3-phosphate + Octadecanoate (n-C18:0) | periplasm | 3.1.1.32 | pldA | -
Phospholipase A1 (phosphatidylglycerol, n-C18:0) (periplasm) | H2O + Phosphatidylglycerol (dioctadecanoyl, n-C18:0) => 2-Acyl-sn-glycero-3-phosphoglycerol (n-C18:0) + H+ + Octadecanoate (n-C18:0) | periplasm | - | pldA | -
Phospholipase A2 (phosphatidylglycerol, n-C18:0) (periplasm) | H2O + Phosphatidylglycerol (dioctadecanoyl, n-C18:0) => 1-Acyl-sn-glycero-3-phosphoglycerol (n-C18:0) + H+ + Octadecanoate (n-C18:0) | periplasm | - | pldA | -
Lysophospholipase L1 (2-acylglycerophosphoglycerol, n-C18:0) (periplasm) | 1-Acyl-sn-glycero-3-phosphoglycerol (n-C18:0) + H2O => H+ + Octadecanoate (n-C18:0) + Glycerophosphoglycerol | periplasm | - | tesA | -
Cardiolipin synthase (periplasmic, n-C18:1) | 2 Phosphatidylglycerol (dioctadec-11-enoyl, n-C18:1) <=> Cardiolipin (tetraoctadec-11-enoyl, n-C18:1) + Glycerol | periplasm | - | clsB or clsA | -
Cardiolipin hydrolase (periplasm, n-C18:1) | Cardiolipin (tetraoctadec-11-enoyl, n-C18:1) + H2O => H+ + 1,2-dioctadec-11-enoyl-sn-glycerol 3-phosphate + Phosphatidylglycerol (dioctadec-11-enoyl, n-C18:1) | periplasm | - | - | -
Phosphatidate phosphatase (periplasmic, n-C18:1) | H2O + 1,2-dioctadec-11-enoyl-sn-glycerol 3-phosphate => 1,2-Diacyl-sn-glycerol (dioctadec-11-enoyl, n-C18:1) + Phosphate | periplasm | - | pgpB | -
Phospholipase A2 (phosphatidate, n-C18:1) (periplasm) | H2O + 1,2-dioctadec-11-enoyl-sn-glycerol 3-phosphate => 1-octadec-11-enoyl-sn-glycerol 3-phosphate + H+ + Octadecenoate (n-C18:1) | periplasm | - | pldA | -
Lysophospholipase L1 (2-acylglycerophosphotidate, n-C18:1) (periplasm) | 1-octadec-11-enoyl-sn-glycerol 3-phosphate + H2O => Glycerol 3-phosphate + H+ + Octadecenoate (n-C18:1) | periplasm | - | tesA | -
Phospholipase A1 (phosphatidate, n-C18:1) (periplasm) | H2O + 1,2-dioctadec-11-enoyl-sn-glycerol 3-phosphate => 2-octadec-11-enoyl-sn-glycerol 3-phosphate + Octadecenoate (n-C18:1) | periplasm | - | pldA | -
Phospholipase A1 (phosphatidylglycerol, n-C18:1) (periplasm) | H2O + Phosphatidylglycerol (dioctadec-11-enoyl, n-C18:1) => 2-Acyl-sn-glycero-3-phosphoglycerol (n-C18:1) + H+ + Octadecenoate (n-C18:1) | periplasm | - | pldA | -
Phospholipase A2 (phosphatidylglycerol, n-C18:1) (periplasm) | H2O + Phosphatidylglycerol (dioctadec-11-enoyl, n-C18:1) => 1-Acyl-sn-glycero-3-phosphoglycerol (n-C18:1) + H+ + Octadecenoate (n-C18:1) | periplasm | - | pldA | -
Lysophospholipase L1 (2-acylglycerophosphoglycerol, n-C18:1) (periplasm) | 1-Acyl-sn-glycero-3-phosphoglycerol (n-C18:1) + H2O => H+ + Glycerophosphoglycerol + Octadecenoate (n-C18:1) | periplasm | - | tesA | -
Phosphatidylglycerol phosphate phosphatase (periplasm, n-C14:0) | H2O + Phosphatidylglycerophosphate (ditetradecanoyl, n-C14:0) => Phosphatidylglycerol (ditetradecanoyl, n-C14:0) + Phosphate | periplasm | - | pgpA or pgpB | -
Phosphatidylglycerol phosphate phosphatase (periplasm, n-C14:1) | H2O + Phosphatidylglycerophosphate (ditetradec-7-enoyl, n-C14:1) => Phosphatidylglycerol (ditetradec-7-enoyl, n-C14:1) + Phosphate | periplasm | - | pgpA or pgpB | -
Phosphatidylglycerol phosphate phosphatase (periplasm, n-C16:0) | H2O + Phosphatidylglycerophosphate (dihexadecanoyl, n-C16:0) => Phosphatidylglycerol (dihexadecanoyl, n-C16:0) + Phosphate | periplasm | 3.1.3.27 | pgpA or pgpB | -
Phosphatidylglycerol phosphate phosphatase (periplasm, n-C16:1) | H2O + Phosphatidylglycerophosphate (dihexadec-9-enoyl, n-C16:1) => Phosphatidylglycerol (dihexadec-9-enoyl, n-C16:1) + Phosphate | periplasm | 3.1.3.27 | pgpA or pgpB | -
Phosphatidylglycerol phosphate phosphatase (periplasm, n-C18:0) | H2O + Phosphatidylglycerophosphate (dioctadecanoyl, n-C18:0) => Phosphatidylglycerol (dioctadecanoyl, n-C18:0) + Phosphate | periplasm | 3.1.3.27 | pgpA or pgpB | -
Phosphatidylglycerol phosphate phosphatase (periplasm, n-C18:1) | H2O + Phosphatidylglycerophosphate (dioctadec-11-enoyl, n-C18:1) => Phosphatidylglycerol (dioctadec-11-enoyl, n-C18:1) + Phosphate | periplasm | 3.1.3.27 | pgpA or pgpB | -
Phospholipase A2 (phosphatidylethanolamine, n-C12:0) (periplasm) | H2O + Phosphatidylethanolamine (didodecanoyl, n-C12:0) => 1-Acyl-sn-glycero-3-phosphoethanolamine (n-C12:0) + Dodecanoate (n-C12:0) + H+ | periplasm | - | pldA | -
Lysophospholipase L1 (2-acylglycerophosphoethanolamine, n-C12:0) (periplasm) | 1-Acyl-sn-glycero-3-phosphoethanolamine (n-C12:0) + H2O => Dodecanoate (n-C12:0) + H+ + Sn-Glycero-3-phosphoethanolamine | periplasm | - | tesA | -
Glycerophosphodiester phosphodiesterase (Glycerophosphoethanolamine) | H2O + Sn-Glycero-3-phosphoethanolamine => Glycerol 3-phosphate + H+ + Ethanolamine | periplasm | 3.1.4.2, 3.1.4.46 | glpQ | -
Phospholipase A2 (phosphatidylethanolamine, n-C14:0) (periplasm) | H2O + Phosphatidylethanolamine (ditetradecanoyl, n-C14:0) => 1-Acyl-sn-glycero-3-phosphoethanolamine (n-C14:0) + H+ + Tetradecanoate (n-C14:0) | periplasm | - | pldA | -
Lysophospholipase L1 (2-acylglycerophosphoethanolamine, n-C14:0) (periplasm) | 1-Acyl-sn-glycero-3-phosphoethanolamine (n-C14:0) + H2O => H+ + Sn-Glycero-3-phosphoethanolamine + Tetradecanoate (n-C14:0) | periplasm | - | tesA | -
Phospholipase A2 (phosphatidylethanolamine, n-C14:1) (periplasm) | H2O + Phosphatidylethanolamine (ditetradec-7-enoyl, n-C14:1) => 1-Acyl-sn-glycero-3-phosphoethanolamine (n-C14:1) + H+ + Tetradecenoate (n-C14:1) | periplasm | - | pldA | -
Lysophospholipase L1 (2-acylglycerophosphoethanolamine, n-C14:1) (periplasm) | 1-Acyl-sn-glycero-3-phosphoethanolamine (n-C14:1) + H2O => H+ + Sn-Glycero-3-phosphoethanolamine + Tetradecenoate (n-C14:1) | periplasm | - | tesA | -
Phospholipase A2 (phosphatidylethanolamine, n-C16:0) (periplasm) | H2O + Phosphatidylethanolamine (dihexadecanoyl, n-C16:0) => 1-Acyl-sn-glycero-3-phosphoethanolamine (n-C16:0) + H+ + Hexadecanoate (n-C16:0) | periplasm | - | pldA | -
Lysophospholipase L1 (2-acylglycerophosphoethanolamine, n-C16:0) (periplasm) | 1-Acyl-sn-glycero-3-phosphoethanolamine (n-C16:0) + H2O => H+ + Hexadecanoate (n-C16:0) + Sn-Glycero-3-phosphoethanolamine | periplasm | - | tesA | -
Phospholipase A2 (phosphatidylethanolamine, n-C16:1) (periplasm) | H2O + Phosphatidylethanolamine (dihexadec-9enoyl, n-C16:1) => 1-Acyl-sn-glycero-3-phosphoethanolamine (n-C16:1) + H+ + Hexadecenoate (n-C16:1) | periplasm | - | pldA | -
Lysophospholipase L1 (2-acylglycerophosphoethanolamine, n-C16:1) (periplasm) | 1-Acyl-sn-glycero-3-phosphoethanolamine (n-C16:1) + H2O => H+ + Hexadecenoate (n-C16:1) + Sn-Glycero-3-phosphoethanolamine | periplasm | - | tesA | -
Phospholipase A2 (phosphatidylethanolamine, n-C18:0) (periplasm) | H2O + Phosphatidylethanolamine (dioctadecanoyl, n-C18:0) => 1-Acyl-sn-glycero-3-phosphoethanolamine (n-C18:0) + H+ + Octadecanoate (n-C18:0) | periplasm | - | pldA | -
Lysophospholipase L1 (2-acylglycerophosphoethanolamine, n-C18:0) (periplasm) | 1-Acyl-sn-glycero-3-phosphoethanolamine (n-C18:0) + H2O => H+ + Octadecanoate (n-C18:0) + Sn-Glycero-3-phosphoethanolamine | periplasm | - | tesA | -
Phospholipase A2 (phosphatidylethanolamine, n-C18:1) (periplasm) | H2O + Phosphatidylethanolamine (dioctadec-11-enoyl, n-C18:1) => 1-Acyl-sn-glycero-3-phosphoethanolamine (n-C18:1) + H+ + Octadecenoate (n-C18:1) | periplasm | - | pldA | -
Lysophospholipase L1 (2-acylglycerophosphoethanolamine, n-C18:1) (periplasm) | 1-Acyl-sn-glycero-3-phosphoethanolamine (n-C18:1) + H2O => H+ + Sn-Glycero-3-phosphoethanolamine + Octadecenoate (n-C18:1) | periplasm | - | tesA | -
Phospholipase A1 (phosphatidylethanolamine, n-C12:0) (periplasm) | H2O + Phosphatidylethanolamine (didodecanoyl, n-C12:0) => 2-Acyl-sn-glycero-3-phosphoethanolamine (n-C12:0) + Dodecanoate (n-C12:0) + H+ | periplasm | - | pldA | -
Phospholipase A1 (phosphatidylethanolamine, n-C14:0) (periplasm) | H2O + Phosphatidylethanolamine (ditetradecanoyl, n-C14:0) => 2-Acyl-sn-glycero-3-phosphoethanolamine (n-C14:0) + H+ + Tetradecanoate (n-C14:0) | periplasm | - | pldA | -
Phospholipase A1 (phosphatidylethanolamine, n-C14:1) (periplasm) | H2O + Phosphatidylethanolamine (ditetradec-7-enoyl, n-C14:1) => 2-Acyl-sn-glycero-3-phosphoethanolamine (n-C14:1) + H+ + Tetradecenoate (n-C14:1) | periplasm | - | pldA | -
Phospholipase A1 (phosphatidylethanolamine, n-C16:0) (periplasm) | H2O + Phosphatidylethanolamine (dihexadecanoyl, n-C16:0) => 2-Acyl-sn-glycero-3-phosphoethanolamine (n-C16:0) + H+ + Hexadecanoate (n-C16:0) | periplasm | 3.1.1.32 | pldA | -
Phospholipase A1 (phosphatidylethanolamine, n-C16:1) (periplasm) | H2O + Phosphatidylethanolamine (dihexadec-9enoyl, n-C16:1) => 2-Acyl-sn-glycero-3-phosphoethanolamine (n-C16:1) + H+ + Hexadecenoate (n-C16:1) | periplasm | - | pldA | -
Phospholipase A1 (phosphatidylethanolamine, n-C18:0) (periplasm) | H2O + Phosphatidylethanolamine (dioctadecanoyl, n-C18:0) => 2-Acyl-sn-glycero-3-phosphoethanolamine (n-C18:0) + H+ + Octadecanoate (n-C18:0) | periplasm | 3.1.1.32 | pldA | -

Subsystem: Glycerophospholipid Metabolism